Flagellar assembly - Chlamydia trachomatis D/SotonD1
KEGG pathway ctrd02040
Organism: Chlamydia trachomatis D/SotonD1 (Prokaryotes > Bacteria > Chlamydiota > Chlamydia)
Projected from a reference pathway through KEGG orthologs, so not all of it need apply to this organism.
Only part of this genome's gene assignments is listed here.
Class: Cellular Processes > Cell motility

Genes
* SOTOND1_00764: type III secretion system ATPase [K02412; EC 7.4.2.8]
